Fatty acid ester pathway in Saccharomyces cerevisiae S288C
Subsystem of Model Exported from COBRA Toolbox (hongzhonglu/yeast_GEM_multi_omics_analysis), a genome-scale metabolic model of Saccharomyces cerevisiae S288C. It holds 15 reactions and 19 genes.

reaction | equation | compartment | EC | gene rule | PMID
r_4651: pyruvate decarboxylase (aldedyde-forming) | 2-oxobutanoate + H+ => CO2 + propanal | cytoplasm | - | PDC6 or PDC1 or PDC5 | -
r_4652: aldehyde dehydrogenase (1-propanol, NAD) | H+ + NADH + propanal => NAD + propanol | cytoplasm | - | ADH5 or SFA1 or ADH1 | -
r_4654: aldehyde dehydrogenase (1-propanol, NADP) | H+ + NADPH + propanal => NADP(+) + propanol | cytoplasm | - | ADH7 or YPR1 or ADH6 | -
r_4678: aldehyde dehydrogenase | H2O + NAD + propanal <=> H+ + NADH + propionate | cytoplasm | - | ALD2 or ALD3 or ALD4 | -
r_4653: aldehyde dehydrogenase (1-propanol, NAD) | H+ + NADH + propanal => NAD + propanol | cytoplasm | - | ADH4 or ADH3 | -
r_4661: aldehyde dehydrogenase (methionol, NAD) | H+ + NADH + methional => NAD + methionol | cytoplasm | - | ADH5 or SFA1 or ADH1 | -
r_4662: aldehyde dehydrogenase (methionol, NAD) | H+ + NADH + methional => NAD + methionol | cytoplasm | - | ADH4 or ADH3 | -
r_4663: aldehyde dehydrogenase (methionol, NADP) | H+ + NADPH + methional => NADP(+) + methionol | cytoplasm | - | ADH7 or YPR1 or ADH6 | -
r_4669: pyruvate decarboxylase (hydroxy-phenyl) | 3-(4-hydroxyphenyl)pyruvate + H+ => CO2 + (4-hydroxyphenyl)acetaldehyde | cytoplasm | - | PDC6 or PDC1 or PDC5 | -
r_4670: aldehyde dehydrogenase (tyrosol, NAD) | H+ + NADH + (4-hydroxyphenyl)acetaldehyde => NAD + tyrosol | cytoplasm | - | ADH5 or SFA1 or ADH1 | -
r_4672: aldehyde dehydrogenase (tyrosol, NADP) | H+ + NADPH + (4-hydroxyphenyl)acetaldehyde => NADP(+) + tyrosol | cytoplasm | - | ADH7 or YPR1 or ADH6 | -
r_4671: aldehyde dehydrogenase (tyrosol, NAD) | H+ + NADH + (4-hydroxyphenyl)acetaldehyde => NAD + tyrosol | cytoplasm | - | ADH4 or ADH3 | -
r_4679: short-chain-fatty-acid-CoA ligase (propionate) | ATP + CoA + propionate <=> AMP + diphosphate + propionyl-CoA | cytoplasm | - | FAA1 or FAA2 or FAA3 or FAA4 | -
r_4718: isobutyraldehyde dehydrogenase, c | H2O + isobutyraldehyde + NAD <=> 2 H+ + NADH + isobutyrate | cytoplasm | - | ALD4 or ALD6 | -
r_4719: 2-methylbutanal dehydrogenase, c | 2-methylbutanal + H2O + NAD <=> 2 H+ + NADH + 2-methylbutyrate | cytoplasm | - | ALD4 or ALD6 | -

Genes: PDC6, PDC1, PDC5, ADH5, SFA1, ADH1, ADH4, ADH3, ADH7, YPR1, ADH6, ALD2, ALD3, ALD4, FAA1, FAA2, FAA3, FAA4, ALD6